One subsystem of sf301 (PaulineGHG/aucomana), a genome-scale metabolic model of an organism or community that the file does not name: 4 reactions and 5 genes.

- D-glucarate -> H2O + 5-dehydro-4-deoxy-D-glucarate in the cytosol. putative glucarate dehydratase, encoded by (SF2800) or (SF2801).
- 5-dehydro-4-deoxy-D-glucarate <-> pyruvate + tartronate semialdehyde in the cytosol. 5-Dehydro-4-deoxy-D-glucarate tartronate-semialdehyde-lyase, encoded by SF4379.
- tartronate semialdehyde + NAD(P)H + H+ -> D-glycerate + NAD(P)+ in the cytosol. (R)-Glycerate:NAD+ oxidoreductase, encoded by SF3162.
- D-glycerate + ATP -> H+ + 2-phospho-D-glycerate + ADP in the cytosol. glycerate kinase, encoded by SF3161.

Subsystem: D-glucarate degradation I